A KEGG organism pathway
Organism: Ectothiorhodospiraceae bacterium BW-2 (Prokaryotes > Bacteria > other Gammaproteobacteria > unclassified Ectothiorhodospiraceae)
Projected from a reference pathway through KEGG orthologs, so not all of it need apply to this organism.
Only part of this genome's gene assignments is listed here.

## Reactions
- Nitrogen => Ammonia. 16 ATP + Nitrogen + 8 Reduced ferredoxin + 8 H+ + 16 H2O <=> 16 Orthophosphate + 16 ADP + 8 Oxidized ferredoxin + 2 Ammonia + Hydrogen (R05185, EC 1.18.6.1). Catalysed by nitrogenase molybdenum-iron protein alpha chain: nifD (D5085_15400); nitrogenase iron protein NifH: nifH (D5085_15405).
- Nitrate => Nitrite. Nitrite + Acceptor + H2O <=> Nitrate + Reduced acceptor (R00798, EC 1.7.99.-). Catalysed by nitrate reductase / nitrite oxidoreductase, beta subunit: narH (D5085_00490); nitrate reductase gamma subunit: narI (D5085_00500).
- Nitrate => Nitrite. Nitrate + Hydroquinone <=> Nitrite + Quinone + H2O (R09497, EC 1.7.5.1). Catalysed by nitrate reductase / nitrite oxidoreductase, beta subunit: narH; nitrate reductase gamma subunit: narI.

Name of this pathway: Nitrogen cycle - Ectothiorhodospiraceae bacterium BW-2
KEGG pathway ebx01310
Class: Pathway map
